One subsystem of Draft network merged draft, a genome-scale metabolic model of Ralstonia pseudosolanacearum GMI1000: 18 reactions.
The model file names no subsystems; reactions are grouped by the subsystem or pathway that their identifiers have in BiGG, VMH, KEGG or MetaCyc, so a group may be only a fragment of its pathway.

1. Copper transport out via proton antiport
   Cu+ [cytosol] + H+ [extracellular space] -> H+ [cytosol] + Cu+ [extracellular space]

2. Fe(III)hydroxamine transport via ton system (extracellular)
   H+ [periplasm] + Fe(III)hydroxamate [extracellular space] -> H+ [cytosol] + Fe(III)hydroxamate [periplasm]

3. Coprogen transport via ton system (extracellular)
   Coprogen [extracellular space] + H+ [periplasm] -> H+ [cytosol] + Coprogen [periplasm]

4. Cob(1)alamin transport via ton system (extermal)
   Cob(I)alamin [extracellular space] + H+ [periplasm] -> H+ [cytosol] + Cob(I)alamin [periplasm]

5. Ferrichrome transport via ton system (extracellular)
   Ferrichrome [extracellular space] + H+ [periplasm] -> H+ [cytosol] + Ferrichrome [periplasm]

6. Chloramphenicol transport via TolC system
   Chloramphenicol [periplasm] + H+ [periplasm] -> H+ [cytosol] + Chloramphenicol [extracellular space]

7. Rifampin transport via TolC system
   Rifampin [periplasm] + H+ [periplasm] -> H+ [cytosol] + Rifampin [extracellular space]

8. Minocycline transport via TolC system
   Minocycline [periplasm] + H+ [periplasm] -> H+ [cytosol] + Minocycline [extracellular space]

9. Doxorubicin transport via TolC system
   Doxorubicin [periplasm] + H+ [periplasm] -> H+ [cytosol] + Doxorubicin [extracellular space]

10. Fe-enterobactin transport via ton system (extracellular)
   Fe-enterobactin [extracellular space] + H+ [periplasm] -> H+ [cytosol] + Fe-enterobactin [periplasm]

11. Fusidic acid transport via TolC system
   H+ [periplasm] + Fusidic acid [periplasm] -> H+ [cytosol] + Fusidic acid [extracellular space]

12. Ferroxamine transport via ton system (extracellular)
   Generic ferrioxamine-Fe-III [extracellular space] + H+ [periplasm] -> H+ [cytosol] + Generic ferrioxamine-Fe-III [periplasm]

13. Novobiocin transport via TolC system
   Novobiocin [periplasm] + H+ [periplasm] -> H+ [cytosol] + Novobiocin [extracellular space]

14. Tetracycline transport via TolC system
   Tetracycline [periplasm] + H+ [periplasm] -> H+ [cytosol] + Tetracycline [extracellular space]

15. Ferric 2,3-dihydroxybenzoylserine transport via ton system (extracellular)
   Ferric 2,3-dihydroxybenzoylserine [extracellular space] + H+ [periplasm] -> H+ [cytosol] + Ferric 2,3-dihydroxybenzoylserine [periplasm]

16. Adenosylcobalimin transport via ton system (extermal)
   Adenosylcobalamin [extracellular space] + H+ [periplasm] -> H+ [cytosol] + Adenosylcobalamin [periplasm]

17. Ferric-dicitrate transport via ton system (extracellular)
   Fe(III)dicitrate [extracellular space] + H+ [periplasm] -> H+ [cytosol] + Fe(III)dicitrate [periplasm]

18. Cobinamide transport via ton system (extermal)
   Cobinamide [extracellular space] + H+ [periplasm] -> H+ [cytosol] + Cobinamide [periplasm]

Subsystem: Transport, Outer Membrane